One subsystem of iECP_1309 (pascalaldo/bigg_models_data), a genome-scale metabolic model of an organism or community that the file does not name: 49 reactions and 15 genes.
The model file names no subsystems; reactions are grouped by the subsystem or pathway that their identifiers have in BiGG, VMH, KEGG or MetaCyc, so a group may be only a fragment of its pathway.

reaction | equation | compartment | EC | gene rule | PMID
acyl-CoA dehydrogenase (butanoyl-CoA) | Butanoyl-CoA + FAD <=> Crotonoyl-CoA + FADH2 | cytosol | 1.3.3.6, 1.3.8.1, 1.3.8.7 | ECP_0251 | -
3-hydroxyacyl-CoA dehydratase (3-hydroxybutanoyl-CoA) | (S)-3-Hydroxybutanoyl-CoA <=> Crotonoyl-CoA + H2O | cytosol | 4.2.1.150, 4.2.1.17, 4.2.1.55 | ECP_4059 or ECP_2379 | -
acyl-CoA dehydrogenase (hexanoyl-CoA) | FAD + Hexanoyl-CoA (n-C6:0CoA) <=> FADH2 + trans-Hex-2-enoyl-CoA | cytosol | 1.3.99.3 | ECP_0251 | -
3-hydroxyacyl-CoA dehydratase (3-hydroxyhexanoyl-CoA) | (S)-3-Hydroxyhexanoyl-CoA <=> H2O + trans-Hex-2-enoyl-CoA | cytosol | 4.2.1.17, 4.2.1.74 | ECP_4059 or ECP_2379 | -
acyl-CoA dehydrogenase (octanoyl-CoA) | FAD + Octanoyl-CoA (n-C8:0CoA) <=> FADH2 + trans-Oct-2-enoyl-CoA | cytosol | 1.3.3.6, 1.3.8.7, 1.3.8.8 | ECP_0251 | -
3-hydroxyacyl-CoA dehydratase (3-hydroxyoctanoyl-CoA) | (S)-3-Hydroxyoctanoyl-CoA <=> H2O + trans-Oct-2-enoyl-CoA | cytosol | 4.2.1.17, 4.2.1.74 | ECP_4059 or ECP_2379 | -
acyl-CoA dehydrogenase (decanoyl-CoA) | Decanoyl-CoA (n-C10:0CoA) + FAD <=> trans-Dec-2-enoyl-CoA + FADH2 | cytosol | 1.3.99.3 | ECP_0251 | -
3-hydroxyacyl-CoA dehydratase (3-hydroxydecanoyl-CoA) | (S)-3-Hydroxydecanoyl-CoA <=> trans-Dec-2-enoyl-CoA + H2O | cytosol | 4.2.1.17, 4.2.1.74 | ECP_4059 or ECP_2379 | -
acyl-CoA dehydrogenase (dodecanoyl-CoA) | Dodecanoyl-CoA (n-C12:0CoA) + FAD <=> trans-Dodec-2-enoyl-CoA + FADH2 | cytosol | 1.3.3.6, 1.3.8.7, 1.3.8.8 | ECP_0251 | -
3-hydroxyacyl-CoA dehydratase (3-hydroxydodecanoyl-CoA) | (S)-3-Hydroxydodecanoyl-CoA <=> trans-Dodec-2-enoyl-CoA + H2O | cytosol | 4.2.1.17, 4.2.1.74 | ECP_4059 or ECP_2379 | -
acyl-CoA dehydrogenase (tetradecanoyl-CoA) | FAD + Tetradecanoyl-CoA (n-C14:0CoA) <=> FADH2 + trans-Tetradec-2-enoyl-CoA | cytosol | 1.3.3.6, 1.3.8.7, 1.3.8.8 | ECP_0251 | -
3-cis-2-trans-enoyl-CoA isomerase | Tetradecenoyl-CoA (n-C14:1CoA) <=> trans-Tetradec-2-enoyl-CoA | cytosol | 5.3.3.8 | ECP_4059 | -
3-hydroxyacyl-CoA dehydratase (3-hydroxytetradecanoyl-CoA) | (S)-3-Hydroxytetradecanoyl-CoA <=> H2O + trans-Tetradec-2-enoyl-CoA | cytosol | 4.2.1.17, 4.2.1.74 | ECP_4059 or ECP_2379 | -
acyl-CoA dehydrogenase (octadecanoyl-CoA) | FAD + Stearoyl-CoA (n-C18:0CoA) <=> FADH2 + trans-Octadec-2-enoyl-CoA | cytosol | - | ECP_0251 | -
3-cis-2-trans-enoyl-CoA isomerase | Octadecenoyl-CoA (n-C18:1CoA) <=> trans-Octadec-2-enoyl-CoA | cytosol | 5.3.3.8 | ECP_4059 | -
3-hydroxyacyl-CoA dehydratase (3-hydroxyoctadecanoyl-CoA) | (S)-3-Hydroxyoctadecanoyl-CoA <=> H2O + trans-Octadec-2-enoyl-CoA | cytosol | 4.2.1.134, 4.2.1.17 | ECP_4059 or ECP_2379 | -
3-cis-2-trans-enoyl-CoA isomerase | Hexadecenoyl-CoA (n-C16:1CoA) <=> trans-Hexadec-2-enoyl-CoA | cytosol | 5.3.3.8 | ECP_4059 | -
acyl-CoA dehydrogenase (hexadecanoyl-CoA) | FAD + Palmitoyl-CoA (n-C16:0CoA) <=> FADH2 + trans-Hexadec-2-enoyl-CoA | cytosol | 1.3.3.6, 1.3.8.7, 1.3.8.8 | ECP_0251 | -
3-hydroxyacyl-CoA dehydratase (3-hydroxyhexadecanoyl-CoA) | (S)-3-Hydroxyhexadecanoyl-CoA <=> H2O + trans-Hexadec-2-enoyl-CoA | cytosol | 4.2.1.17, 4.2.1.74 | ECP_4059 or ECP_2379 | -
acetyl-CoA C-acetyltransferase | 2 Acetyl-CoA <=> Acetoacetyl-CoA + CoA | cytosol | 2.3.1.9 | ECP_2268 or ECP_2380 or ECP_4058 | -
3-hydroxyacyl-CoA dehydrogenase (acetoacetyl-CoA) | Acetoacetyl-CoA + H+ + NADH <=> (S)-3-Hydroxybutanoyl-CoA + NAD+ | cytosol | 1.1.1.35 | ECP_4059 or ECP_2379 | -
3 hydroxyacyl CoA dehydrogenase acetoacetyl CoA | (S)-3-Hydroxybutanoyl-CoA + NAD+ => Acetoacetyl-CoA + H+ + NADH | cytosol | 1.1.1.35 | ECP_4059 or ECP_2379 | -
acetyl-CoA C-acyltransferase (butanoyl-CoA) (r) | Acetyl-CoA + Butanoyl-CoA <=> 3-Oxohexanoyl-CoA + CoA | cytosol | 2.3.1.16, 2.3.1.9 | ECP_2380 or ECP_4058 | -
3-hydroxyacyl-CoA dehydrogenase (3-oxohexanoyl-CoA) | 3-Oxohexanoyl-CoA + H+ + NADH <=> (S)-3-Hydroxyhexanoyl-CoA + NAD+ | cytosol | 1.1.1.211, 1.1.1.35 | ECP_4059 or ECP_2379 | -
3 hydroxyacyl CoA dehydrogenase 3 oxohexanoyl CoA | (S)-3-Hydroxyhexanoyl-CoA + NAD+ => 3-Oxohexanoyl-CoA + H+ + NADH | cytosol | 1.1.1.211, 1.1.1.35 | ECP_4059 or ECP_2379 | -
acetyl-CoA C-acyltransferase (hexanoyl-CoA) (r) | Acetyl-CoA + Hexanoyl-CoA (n-C6:0CoA) <=> 3-Oxooctanoyl-CoA + CoA | cytosol | 2.3.1.9 | ECP_2380 or ECP_4058 | -
3-hydroxyacyl-CoA dehydrogenase (3-oxooctanoyl-CoA) | 3-Oxooctanoyl-CoA + H+ + NADH <=> (S)-3-Hydroxyoctanoyl-CoA + NAD+ | cytosol | 1.1.1.211, 1.1.1.35 | ECP_4059 or ECP_2379 | -
3 hydroxyacyl CoA dehydrogenase 3 oxooctanoyl CoA | (S)-3-Hydroxyoctanoyl-CoA + NAD+ => 3-Oxooctanoyl-CoA + H+ + NADH | cytosol | 1.1.1.211, 1.1.1.35 | ECP_2379 or ECP_4059 | -
acetyl-CoA C-acyltransferase (octanoyl-CoA) (r) | Acetyl-CoA + Octanoyl-CoA (n-C8:0CoA) <=> 3-Oxodecanoyl-CoA + CoA | cytosol | 2.3.1.16, 2.3.1.9 | ECP_2380 or ECP_4058 | -
3-hydroxyacyl-CoA dehydrogenase (3-oxodecanoyl-CoA) | 3-Oxodecanoyl-CoA + H+ + NADH <=> (S)-3-Hydroxydecanoyl-CoA + NAD+ | cytosol | 1.1.1.211, 1.1.1.35 | ECP_4059 or ECP_2379 | -
3 hydroxyacyl CoA dehydrogenase 3 oxodecanoyl CoA | (S)-3-Hydroxydecanoyl-CoA + NAD+ => 3-Oxodecanoyl-CoA + H+ + NADH | cytosol | 1.1.1.211, 1.1.1.35 | ECP_4059 or ECP_2379 | -
acetyl-CoA C-acyltransferase (decanoyl-CoA) (r) | Acetyl-CoA + Decanoyl-CoA (n-C10:0CoA) <=> 3-Oxododecanoyl-CoA + CoA | cytosol | 2.3.1.9 | ECP_2380 or ECP_4058 | -
3-hydroxyacyl-CoA dehydrogenase (3-oxododecanoyl-CoA) | 3-Oxododecanoyl-CoA + H+ + NADH <=> (S)-3-Hydroxydodecanoyl-CoA + NAD+ | cytosol | 1.1.1.211, 1.1.1.35 | ECP_4059 or ECP_2379 | -
3 hydroxyacyl CoA dehydrogenase 3 oxododecanoyl CoA | (S)-3-Hydroxydodecanoyl-CoA + NAD+ => 3-Oxododecanoyl-CoA + H+ + NADH | cytosol | 1.1.1.211, 1.1.1.35 | ECP_4059 or ECP_2379 | -
acetyl-CoA C-acyltransferase (dodecanoyl-CoA) (r) | Acetyl-CoA + Dodecanoyl-CoA (n-C12:0CoA) <=> 3-Oxotetradecanoyl-CoA + CoA | cytosol | 2.3.1.16, 2.3.1.9 | ECP_2380 or ECP_4058 | -
3-hydroxyacyl-CoA dehydrogenase (3-oxotetradecanoyl-CoA) | 3-Oxotetradecanoyl-CoA + H+ + NADH <=> (S)-3-Hydroxytetradecanoyl-CoA + NAD+ | cytosol | 1.1.1.211, 1.1.1.35 | ECP_4059 or ECP_2379 | -
3 hydroxyacyl CoA dehydrogenase 3 oxotetradecanoyl CoA | (S)-3-Hydroxytetradecanoyl-CoA + NAD+ => 3-Oxotetradecanoyl-CoA + H+ + NADH | cytosol | 1.1.1.211, 1.1.1.35 | ECP_4059 or ECP_2379 | -
acetyl-CoA C-acyltransferase (tetradecanoyl-CoA) (r) | Acetyl-CoA + Tetradecanoyl-CoA (n-C14:0CoA) <=> 3-Oxohexadecanoyl-CoA + CoA | cytosol | 2.3.1.155, 2.3.1.16, 2.3.1.9 | ECP_2380 or ECP_4058 | -
3-hydroxyacyl-CoA dehydrogenase (3-oxohexadecanoyl-CoA) | 3-Oxohexadecanoyl-CoA + H+ + NADH <=> (S)-3-Hydroxyhexadecanoyl-CoA + NAD+ | cytosol | 1.1.1.211, 1.1.1.35 | ECP_4059 or ECP_2379 | -
3 hydroxyacyl CoA dehydrogenase 3 oxohexadecanoyl CoA | (S)-3-Hydroxyhexadecanoyl-CoA + NAD+ => 3-Oxohexadecanoyl-CoA + H+ + NADH | cytosol | 1.1.1.211, 1.1.1.35 | ECP_4059 or ECP_2379 | -
acetyl-CoA acyltransferase (hexadecanoyl-CoA), (r) | 3-Oxooctadecanoyl-CoA + CoA <=> Acetyl-CoA + Palmitoyl-CoA (n-C16:0CoA) | cytosol | - | ECP_2380 or ECP_4058 | -
acetyl-CoA carboxylase | Acetyl-CoA + ATP + Bicarbonate => ADP + H+ + Malonyl-CoA + Phosphate | cytosol | 6.4.1.2 | ECP_0193 and ECP_2355 and ECP_3340 and ECP_3341 | -
Malonyl-CoA-ACP transacylase | acyl carrier protein + Malonyl-CoA <=> CoA + Malonyl-[acyl-carrier protein] | cytosol | 2.3.1.-, 2.3.1.0, 2.3.1.39 | ECP_1086 and ECP_1084 | -
beta-ketoacyl-ACP synthase | Acetyl-ACP + H+ + Malonyl-[acyl-carrier protein] => acyl carrier protein + Acetoacetyl-ACP + CO2 | cytosol | 2.3.1.-, 2.3.1.179, 2.3.1.180 | ECP_2362 or ECP_1087 | -
Acetyl-CoA ACP transacylase | acyl carrier protein + Acetyl-CoA <=> Acetyl-ACP + CoA | cytosol | 2.3.1.-, 2.3.1.179, 2.3.1.180 | ECP_1086 and ECP_1083 | -
beta-ketoacyl-ACP synthase (2) | Acetyl-CoA + H+ + Malonyl-[acyl-carrier protein] => Acetoacetyl-ACP + CO2 + CoA | cytosol | 2.3.1.180 | ECP_1083 | -
Malonyl-ACP decarboxylase | H+ + Malonyl-[acyl-carrier protein] => Acetyl-ACP + CO2 | cytosol | 2.3.1, 4.1.1.87 | ECP_2362 | -
3-hydroxyacyl-CoA dehydrogenase (3-oxooctadecanoyl-CoA), peroxisomal | 3-Oxooctadecanoyl-CoA + H+ + NADH <=> (S)-3-Hydroxyoctadecanoyl-CoA + NAD+ | cytosol | 1.1.1.35 | ECP_4059 or ECP_2379 | -
3 hydroxyacyl CoA dehydrogenase 3 oxooctadecanoyl CoA | (S)-3-Hydroxyoctadecanoyl-CoA + NAD+ => 3-Oxooctadecanoyl-CoA + H+ + NADH | cytosol | 1.1.1.35 | ECP_4059 or ECP_2379 | -

Subsystem: Membrane Lipid Metabolism